Leptolyngbya_sp.O-77 (paromita98/RECONSTRUCTION-OF-GENOME-SCALE-METABOLIC-MODEL): L-lysine biosynthesis II
Organism: an organism or community that the file does not name
8 reactions and 7 genes.

1. ATP:L-aspartate 4-phosphotransferase (rxn00337_c0), EC 2.7.2.4
   ATP + L-Aspartate ⇌ ADP + 4-Phospho-L-aspartate  (cytosol)
   KEGG R00480; MetaNetX MNXR96085

2. L-Aspartate-4-semialdehyde:NADP+ oxidoreductase (phosphorylating) (rxn01643_c0), EC 1.2.1.11
   Phosphate + NADP + L-Aspartate4-semialdehyde ⇌ H+ + NADPH + 4-Phospho-L-aspartate  (cytosol)
   Genes: NZ_AP017367_1_4142046_4141057
   KEGG R02291; MetaNetX MNXR96039

3. L-Aspartate-4-semialdehyde hydro-lyase (adding pyruvate and cyclizing) (rxn01644_c0), EC 4.3.3.7, 4.2.1.52
   Pyruvate + L-Aspartate4-semialdehyde → H2O + H+ + (2S,4S)-4-Hydroxy-2,3,4,5-tetrahydrodipicolinate  (cytosol)
   Genes: NZ_AP017367_1_4140979_4140122

4. 2,3,4,5-Tetrahydrodipicolinate:NAD+ oxidoreductase (rxn02928_c0), EC 1.17.1.8, 1.3.1.26
   H+ + NADH + (2S,4S)-4-Hydroxy-2,3,4,5-tetrahydrodipicolinate → H2O + NAD + tetrahydrodipicolinate  (cytosol)
   Genes: NZ_AP017367_1_2345135_2344329

5. 2,3,4,5-Tetrahydrodipicolinate:NADP+ oxidoreductase (rxn02929_c0), EC 1.17.1.8, 1.3.1.26
   H+ + NADPH + (2S,4S)-4-Hydroxy-2,3,4,5-tetrahydrodipicolinate → H2O + NADP + tetrahydrodipicolinate  (cytosol)
   Genes: NZ_AP017367_1_2345135_2344329

6. N6-Acetyl-LL-2,6-diaminoheptanedioate amidohydrolase (rxn01972_c0), EC 3.5.1.47, 3.1.1.62
   H2O + N-acetyl-LL-2,6-diaminopimelate → Acetate + LL-2,6-Diaminopimelate  (cytosol)
   Genes: NZ_AP017367_1_2204986_2203907 or NZ_AP017367_1_2526602_2525478
   KEGG R02733; MetaNetX MNXR97140

7. LL-2,6-Diaminoheptanedioate 2-epimerase (rxn01974_c0), EC 5.1.1.7
   LL-2,6-Diaminopimelate ⇌ meso-2,6-Diaminopimelate  (cytosol)
   Genes: NZ_AP017367_1_2396385_2395546
   KEGG R02735; MetaNetX MNXR97143

8. meso-2,6-diaminoheptanedioate carboxy-lyase (L-lysine-forming) (rxn00313_c0), EC 4.1.1.20
   H+ + meso-2,6-Diaminopimelate → CO2 + L-Lysine  (cytosol)
   Genes: NZ_AP017367_1_778678_779964
   KEGG R00451; MetaNetX MNXR97141